A KEGG organism pathway
Organism: Cohnella cholangitidis (Prokaryotes > Bacteria > Bacilli > Cohnella)
Projected from a reference pathway through KEGG orthologs, so not all of it need apply to this organism.
Only part of this genome's gene assignments is listed here.

[Reaction sequence 1]
1. beta-D-Glucose 6-phosphate <=> D-Glucono-1,5-lactone 6-phosphate. beta-D-Glucose 6-phosphate + NADP+ <=> D-Glucono-1,5-lactone 6-phosphate + NADPH + H+ (R02736, EC 1.1.1.363, 1.1.1.49). Catalysed by glucose-6-phosphate 1-dehydrogenase: FPL14_00365. Alternatively: beta-D-Glucose 6-phosphate + NAD+ <=> D-Glucono-1,5-lactone 6-phosphate + NADH + H+ (R10907, EC 1.1.1.363). Catalysed by glucose-6-phosphate 1-dehydrogenase: FPL14_00365.
2. D-Glucono-1,5-lactone 6-phosphate <=> 6-Phospho-D-gluconate. D-Glucono-1,5-lactone 6-phosphate + H2O <=> 6-Phospho-D-gluconate (R02035, EC 3.1.1.31). Catalysed by 6-phosphogluconolactonase: FPL14_14415.
3. 6-Phospho-D-gluconate <=> D-Ribulose 5-phosphate. 6-Phospho-D-gluconate + NADP+ <=> D-Ribulose 5-phosphate + CO2 + NADPH + H+ (R01528, EC 1.1.1.44). Catalysed by 6-phosphogluconate dehydrogenase: gndA (FPL14_00350), gndA (FPL14_03210), gnd (FPL14_22300). Alternatively: 6-Phospho-D-gluconate + NAD+ <=> D-Ribulose 5-phosphate + CO2 + NADH + H+ (R10221, EC 1.1.1.343). Catalysed by 6-phosphogluconate dehydrogenase: gndA, gnd.

[Reaction sequence 2 (genes listed for only part of it)]
1. D-Fructose 6-phosphate + D-Glyceraldehyde 3-phosphate <=> D-Erythrose 4-phosphate + D-Xylulose 5-phosphate (R01067, EC 2.2.1.1). Catalysed by transketolase: FPL14_17865.
2. D-Erythrose 4-phosphate + D-Fructose 6-phosphate <=> Sedoheptulose 7-phosphate + D-Glyceraldehyde 3-phosphate. Sedoheptulose 7-phosphate + D-Glyceraldehyde 3-phosphate <=> D-Erythrose 4-phosphate + D-Fructose 6-phosphate (R08575, EC 2.2.1.2). Catalysed by transaldolase: fsa (FPL14_00355).
3. Sedoheptulose 7-phosphate + D-Glyceraldehyde 3-phosphate <=> D-Ribose 5-phosphate + D-Xylulose 5-phosphate (R01641, EC 2.2.1.1). Catalysed by transketolase: FPL14_17865.
4. D-Xylulose 5-phosphate <=> D-Ribulose 5-phosphate. Reaction R01529.
5. D-Ribulose 5-phosphate <=> D-Ribose 5-phosphate. D-Ribose 5-phosphate <=> D-Ribulose 5-phosphate (R01056, EC 5.3.1.6). Catalysed by ribose 5-phosphate isomerase A: rpiA (FPL14_12690).

[Reaction sequence 3 (genes listed for only part of it)]
1. D-Ribulose 5-phosphate + Formaldehyde <=> D-arabino-Hex-3-ulose 6-phosphate (R05338, EC 4.1.2.43). Catalysed by 3-hexulose-6-phosphate synthase: hxlA (FPL14_29080).
2. D-arabino-Hex-3-ulose 6-phosphate <=> D-Fructose 6-phosphate. Reaction R05339.
3. D-Fructose 6-phosphate <=> D-Fructose 1,6-bisphosphate. ATP + D-Fructose 6-phosphate <=> ADP + D-Fructose 1,6-bisphosphate (R00756, EC 2.7.1.11). Catalysed by 6-phosphofructokinase 1: pfkA (FPL14_23805); ATP-dependent phosphofructokinase / diphosphate-dependent phosphofructokinase: FPL14_16635.
4. D-Fructose 1,6-bisphosphate <=> D-Glyceraldehyde 3-phosphate. D-Fructose 1,6-bisphosphate <=> Glycerone phosphate + D-Glyceraldehyde 3-phosphate (R01068, EC 4.1.2.13). Catalysed by fructose-bisphosphate aldolase, class II: fba (FPL14_16250), fba (FPL14_16625).

[Reaction sequence 4 (genes listed for only part of it)]
1. Nitrate <=> Nitrite. Reaction R00791 or R00794 or R00796 or R00798.
2. Nitrite <=> Ammonia. Ammonia + 3 NAD+ + 2 H2O <=> Nitrite + 3 NADH + 3 H+ (R00787, EC 1.7.1.4). Catalysed by nitrite reductase [NAD(P)H] large subunit: FPL14_18250. Alternatively: Ammonia + 3 NADP+ + 2 H2O <=> Nitrite + 3 NADPH + 3 H+ (R00789, EC 1.7.1.4). Catalysed by nitrite reductase [NAD(P)H] large subunit: FPL14_18250.

[Reaction sequence 5]
1. Acetyl-CoA <=> Acetyl phosphate. Acetyl-CoA + Orthophosphate <=> CoA + Acetyl phosphate (R00230, EC 2.3.1.8). Catalysed by putative phosphotransacetylase: FPL14_01910.
2. Acetyl phosphate <=> Acetate. ATP + Acetate <=> ADP + Acetyl phosphate (R00315, EC 2.7.2.1). Catalysed by acetate kinase: FPL14_27095.

[Reaction sequence 6]
1. Phosphoenolpyruvate + CO2 <=> Oxaloacetate. Orthophosphate + Oxaloacetate <=> H2O + Phosphoenolpyruvate + CO2 (R00345, EC 4.1.1.31). Catalysed by phosphoenolpyruvate carboxylase: FPL14_10265.
2. Oxaloacetate <=> (S)-Malate. (S)-Malate + NAD+ <=> Oxaloacetate + NADH + H+ (R00342, EC 1.1.1.37). Catalysed by malate dehydrogenase: mdh (FPL14_05645).

[Reaction sequence 7 (genes listed for only part of it)]
1. beta-D-Glucose 6-phosphate <=> D-Glucono-1,5-lactone 6-phosphate. Reaction R02736 (FPL14_00365), as in step 1 of reaction sequence 1. Alternatively: Reaction R10907 (FPL14_00365), as in step 1 of reaction sequence 1.
2. D-Glucono-1,5-lactone 6-phosphate <=> 6-Phospho-D-gluconate. Reaction R02035 (FPL14_14415), as in step 2 of reaction sequence 1.
3. 6-Phospho-D-gluconate <=> D-Ribulose 5-phosphate. Reaction R01528 (gndA, gnd), as in step 3 of reaction sequence 1. Alternatively: Reaction R10221 (gndA, gnd), as in step 3 of reaction sequence 1.
4. D-Ribulose 5-phosphate <=> D-Xylulose 5-phosphate. Reaction R01529.
5. From the product of step 3: D-Ribulose 5-phosphate <=> D-Ribose 5-phosphate. Reaction R01056 (rpiA), as in step 5 of reaction sequence 2.
6. D-Ribose 5-phosphate + D-Xylulose 5-phosphate <=> Sedoheptulose 7-phosphate + D-Glyceraldehyde 3-phosphate. Reaction R01641 (FPL14_17865), as in step 3 of reaction sequence 2.
7. Sedoheptulose 7-phosphate + D-Glyceraldehyde 3-phosphate <=> D-Erythrose 4-phosphate + D-Fructose 6-phosphate. Reaction R08575 (fsa), as in step 2 of reaction sequence 2.
8. D-Erythrose 4-phosphate + D-Xylulose 5-phosphate <=> D-Fructose 6-phosphate + D-Glyceraldehyde 3-phosphate. Reaction R01067 (FPL14_17865), as in step 1 of reaction sequence 2.
9. D-Fructose 6-phosphate <=> alpha-D-Glucose 6-phosphate. alpha-D-Glucose 6-phosphate <=> D-Fructose 6-phosphate (R13199, EC 5.3.1.9). Catalysed by glucose-6-phosphate isomerase: FPL14_21040.
10. alpha-D-Glucose 6-phosphate <=> beta-D-Glucose 6-phosphate (R02739, EC 5.3.1.9). Catalysed by glucose-6-phosphate isomerase: FPL14_21040.

[Reaction sequence 8 (genes listed for only part of it)]
1. CO2 + D-Ribulose 1,5-bisphosphate <=> 3-Phospho-D-glycerate. Reaction R00024.
2. 3-Phospho-D-glycerate <=> 3-Phospho-D-glyceroyl phosphate. ATP + 3-Phospho-D-glycerate <=> ADP + 3-Phospho-D-glyceroyl phosphate (R01512, EC 2.7.2.3). Catalysed by phosphoglycerate kinase: FPL14_16530.
3. 3-Phospho-D-glyceroyl phosphate <=> D-Glyceraldehyde 3-phosphate. D-Glyceraldehyde 3-phosphate + Orthophosphate + NAD+ <=> 3-Phospho-D-glyceroyl phosphate + NADH + H+ (R01061, EC 1.2.1.12). Catalysed by glyceraldehyde 3-phosphate dehydrogenase (phosphorylating): gap (FPL14_16525).
4. D-Glyceraldehyde 3-phosphate <=> Glycerone phosphate (R01015, EC 5.3.1.1). Catalysed by triosephosphate isomerase (TIM): FPL14_16535.
5. D-Glyceraldehyde 3-phosphate + Glycerone phosphate <=> D-Fructose 1,6-bisphosphate. Reaction R01068 (fba), as in step 4 of reaction sequence 3.
6. D-Fructose 1,6-bisphosphate <=> D-Fructose 6-phosphate. D-Fructose 1,6-bisphosphate + H2O <=> D-Fructose 6-phosphate + Orthophosphate (R00762, EC 3.1.3.11). Catalysed by fructose-1,6-bisphosphatase II: glpX (FPL14_28345).
7. D-Fructose 6-phosphate + D-Glyceraldehyde 3-phosphate <=> D-Erythrose 4-phosphate + D-Xylulose 5-phosphate. Reaction R01067 (FPL14_17865), as in step 1 of reaction sequence 2.
8. D-Erythrose 4-phosphate + Glycerone phosphate <=> Sedoheptulose 1,7-bisphosphate. Sedoheptulose 1,7-bisphosphate <=> Glycerone phosphate + D-Erythrose 4-phosphate (R01829, EC 4.1.2.13). Catalysed by fructose-bisphosphate aldolase, class II: fba.
9. From the product of step 7: D-Erythrose 4-phosphate + D-Fructose 6-phosphate <=> Sedoheptulose 7-phosphate + D-Glyceraldehyde 3-phosphate. Reaction R08575 (fsa), as in step 2 of reaction sequence 2.
10. From the product of step 8: Sedoheptulose 1,7-bisphosphate <=> Sedoheptulose 7-phosphate. Reaction R01845.
11. Sedoheptulose 7-phosphate + D-Glyceraldehyde 3-phosphate <=> D-Ribose 5-phosphate + D-Xylulose 5-phosphate. Reaction R01641 (FPL14_17865), as in step 3 of reaction sequence 2.
12. D-Ribose 5-phosphate <=> D-Ribulose 5-phosphate. Reaction R01056 (rpiA), as in step 5 of reaction sequence 2.
13. From the product of step 11: D-Xylulose 5-phosphate <=> D-Ribulose 5-phosphate. Reaction R01529.
14. D-Ribulose 5-phosphate <=> D-Ribulose 1,5-bisphosphate. Reaction R01523.

[Reaction sequence 9 (genes listed for only part of it)]
1. Oxaloacetate + Propanoyl-CoA <=> 2-Methylcitrate. 2-Methylcitrate + CoA <=> Propanoyl-CoA + Oxaloacetate + H2O (R00931, EC 2.3.3.5). Catalysed by 2-methylcitrate synthase: citZ (FPL14_05655).
2. 2-Methylcitrate <=> 2-Methyl-trans-aconitate. Reaction R11263.
3. 2-Methyl-trans-aconitate <=> (Z)-But-2-ene-1,2,3-tricarboxylate. Reaction R11264.
4. (Z)-But-2-ene-1,2,3-tricarboxylate <=> (2S,3R)-3-Hydroxybutane-1,2,3-tricarboxylate. (2S,3R)-3-Hydroxybutane-1,2,3-tricarboxylate <=> (Z)-But-2-ene-1,2,3-tricarboxylate + H2O (R04425, EC 4.2.1.99). Catalysed by aconitate hydratase A / 2-methylisocitrate dehydratase: acnA (FPL14_09410).
5. (2S,3R)-3-Hydroxybutane-1,2,3-tricarboxylate <=> Succinate. Reaction R00409.
6. Succinate <=> Fumarate. Quinone + Succinate <=> Hydroquinone + Fumarate (R02164, EC 1.3.5.1). Catalysed by succinate dehydrogenase iron-sulfur subunit: sdhB (FPL14_06265); succinate dehydrogenase cytochrome b subunit: FPL14_06275.
7. Fumarate <=> (S)-Malate. (S)-Malate <=> Fumarate + H2O (R01082, EC 4.2.1.2). Catalysed by fumarate hydratase, class I: FPL14_05615; fumarate hydratase, class II: fumC (FPL14_28700).
8. (S)-Malate <=> Oxaloacetate. Reaction R00342 (mdh), as in step 2 of reaction sequence 6. Alternatively: (S)-Malate + Quinone <=> Oxaloacetate + Hydroquinone (R00361, EC 1.1.5.4). Catalysed by malate dehydrogenase (quinone): FPL14_13150.

[Further reactions]
  Acetyl-CoA <=> Malonyl-CoA. ATP + Acetyl-CoA + HCO3- <=> ADP + Orthophosphate + Malonyl-CoA (R00742, EC 6.4.1.2). Catalysed by acetyl-CoA carboxylase, biotin carboxylase subunit: accC (FPL14_26085); acetyl-CoA carboxylase carboxyl transferase subunit alpha: FPL14_05685; acetyl-CoA carboxylase carboxyl transferase subunit beta: FPL14_05690.
  (S)-3-Hydroxybutanoyl-CoA <=> Acetoacetyl-CoA. (S)-3-Hydroxybutanoyl-CoA + NAD+ <=> Acetoacetyl-CoA + NADH + H+ (R01975, EC 1.1.1.35). Catalysed by 3-hydroxyacyl-CoA dehydrogenase: FPL14_18725.
  Catechol <=> 2-Hydroxymuconate semialdehyde. Catechol + Oxygen <=> 2-Hydroxymuconate semialdehyde (R00816, EC 1.13.11.2). Catalysed by catechol 2,3-dioxygenase: FPL14_19410.
  4-Hydroxy-2-oxopentanoate <=> Pyruvate + Acetaldehyde. Acetaldehyde + Pyruvate <=> 4-Hydroxy-2-oxopentanoate (R00750, EC 4.1.3.39). Catalysed by 4-hydroxy 2-oxovalerate aldolase: FPL14_21400.
  Acetaldehyde <=> Acetyl-CoA. Acetaldehyde + CoA + NAD+ <=> Acetyl-CoA + NADH + H+ (R00228, EC 1.2.1.10). Catalysed by acetaldehyde dehydrogenase (acetylating): FPL14_22125; acetaldehyde dehydrogenase / alcohol dehydrogenase: adhE (FPL14_22370).
  4-Methylcatechol <=> 2-Hydroxy-5-methyl-cis,cis-muconic semialdehyde. 4-Methylcatechol + Oxygen <=> 2-Hydroxy-5-methyl-cis,cis-muconic semialdehyde (R05295, EC 1.13.11.2). Catalysed by catechol 2,3-dioxygenase: FPL14_19410.
  Acetyl-CoA <=> Pyruvate. 2 Reduced ferredoxin + Acetyl-CoA + CO2 + 2 H+ <=> 2 Oxidized ferredoxin + Pyruvate + CoA (R01196, EC 1.2.7.1, 1.2.7.11). Catalysed by pyruvate ferredoxin oxidoreductase alpha subunit: FPL14_28210; pyruvate ferredoxin oxidoreductase gamma subunit: FPL14_28205; 2-oxoglutarate/2-oxoacid ferredoxin oxidoreductase subunit alpha: FPL14_01920.
  Succinate <=> Succinyl-CoA. ATP + Succinate + CoA <=> ADP + Orthophosphate + Succinyl-CoA (R00405, EC 6.2.1.5). Catalysed by succinyl-CoA synthetase alpha subunit: sucD (FPL14_02420).
  Succinyl-CoA <=> 2-Oxoglutarate. 2 Reduced ferredoxin + Succinyl-CoA + CO2 + 2 H+ <=> 2 Oxidized ferredoxin + 2-Oxoglutarate + CoA (R01197, EC 1.2.7.11, 1.2.7.3). Catalysed by 2-oxoglutarate/2-oxoacid ferredoxin oxidoreductase subunit alpha: FPL14_01920.
  Isocitrate <=> cis-Aconitate. Isocitrate <=> cis-Aconitate + H2O (R01900, EC 4.2.1.3). Catalysed by aconitate hydratase A / 2-methylisocitrate dehydratase: acnA.
  cis-Aconitate <=> Citrate. Citrate <=> cis-Aconitate + H2O (R01325, EC 4.2.1.3). Catalysed by aconitate hydratase A / 2-methylisocitrate dehydratase: acnA.
  Oxaloacetate + Acetyl-CoA <=> Citrate. Citrate + CoA <=> Acetyl-CoA + H2O + Oxaloacetate (R00351, EC 2.3.3.5). Catalysed by 2-methylcitrate synthase: citZ.
  2-Oxoglutarate <=> L-Glutamate. L-Glutamate + NADP+ + H2O <=> 2-Oxoglutarate + Ammonia + NADPH + H+ (R00248, EC 1.4.1.13). Catalysed by glutamate synthase (NADPH) large chain: gltB (FPL14_09895).
  2-Phospho-D-glycerate <=> Phosphoenolpyruvate. 2-Phospho-D-glycerate <=> Phosphoenolpyruvate + H2O (R00658, EC 4.2.1.11). Catalysed by enolase 1/2/3: FPL14_16545.
  (3S)-3-Hydroxyadipyl-CoA <=> 3-Oxoadipyl-CoA. (3S)-3-Hydroxyadipyl-CoA + NAD+ <=> 3-Oxoadipyl-CoA + NADH + H+ (R06941, EC 1.1.1.157). Catalysed by 3-hydroxybutyryl-CoA dehydrogenase: FPL14_27090.
  Acetate <=> Acetyl-CoA. ATP + Acetate + CoA <=> AMP + Diphosphate + Acetyl-CoA (R00235, EC 6.2.1.1). Catalysed by acetyl-CoA synthetase: acsA (FPL14_03120).
  10-Formyltetrahydrofolate <=> 5,10-Methenyltetrahydrofolate. 5,10-Methenyltetrahydrofolate + H2O <=> 10-Formyltetrahydrofolate + H+ (R01655, EC 3.5.4.9). Catalysed by methylenetetrahydrofolate dehydrogenase (NADP+) / methenyltetrahydrofolate cyclohydrolase: folD (FPL14_26110).
  5,10-Methenyltetrahydrofolate <=> 5,10-Methylenetetrahydrofolate. 5,10-Methylenetetrahydrofolate + NADP+ <=> 5,10-Methenyltetrahydrofolate + NADPH (R01220, EC 1.5.1.5). Catalysed by methylenetetrahydrofolate dehydrogenase (NADP+) / methenyltetrahydrofolate cyclohydrolase: folD.
  (2R)-3-Sulfolactate <=> 3-Sulfopyruvate. (2R)-3-Sulfolactate + NAD+ <=> 3-Sulfopyruvate + NADH + H+ (R07136, EC 1.1.1.37). Catalysed by malate dehydrogenase: mdh.
  D-Galactonate <=> 2-Dehydro-3-deoxy-D-galactonate. D-Galactonate <=> 2-Dehydro-3-deoxy-D-galactonate + H2O (R03033, EC 4.2.1.6). Catalysed by galactonate dehydratase: dgoD (FPL14_08895).
  4-Phospho-L-aspartate <=> L-Aspartate 4-semialdehyde. L-Aspartate 4-semialdehyde + Orthophosphate + NADP+ <=> 4-Phospho-L-aspartate + NADPH + H+ (R02291, EC 1.2.1.11). Catalysed by aspartate-semialdehyde dehydrogenase: FPL14_02035.
  L-Aspartate 4-semialdehyde <=> L-2,4-Diaminobutanoate. L-Glutamate + L-Aspartate 4-semialdehyde <=> 2-Oxoglutarate + L-2,4-Diaminobutanoate (R06977, EC 2.6.1.76). Catalysed by diaminobutyrate-2-oxoglutarate transaminase: FPL14_15105.
  L-Ribulose 5-phosphate <=> D-Xylulose 5-phosphate (R05850, EC 5.1.3.4). Catalysed by L-ribulose-5-phosphate 4-epimerase: araD (FPL14_19660).
  D-Galacturonate <=> D-Tagaturonate (R01983, EC 5.3.1.12). Catalysed by glucuronate isomerase: uxaC (FPL14_21630), uxaC (FPL14_24600).
  Sulfate <=> Adenylyl sulfate. ATP + Sulfate <=> Diphosphate + Adenylyl sulfate (R00529, EC 2.7.7.4). Catalysed by sulfate adenylyltransferase: sat (FPL14_10380).
  Adenylyl sulfate <=> 3'-Phosphoadenylyl sulfate. ATP + Adenylyl sulfate <=> ADP + 3'-Phosphoadenylyl sulfate (R00509, EC 2.7.1.25). Catalysed by adenylylsulfate kinase: cysC (FPL14_06925).
  Acetaldehyde <=> Acetate. Acetaldehyde + NAD+ + H2O <=> Acetate + NADH + H+ (R00710, EC 1.2.1.3). Catalysed by aldehyde dehydrogenase (NAD+): FPL14_08005.
  Pyruvate <=> Phosphoenolpyruvate. ATP + Pyruvate <=> ADP + Phosphoenolpyruvate (R00200, EC 2.7.1.40). Catalysed by pyruvate kinase: pyk (FPL14_05680).
  Pyruvate <=> Acetyl-CoA. Pyruvate + CoA + NAD+ <=> Acetyl-CoA + CO2 + NADH + H+ (R00209, EC 1.2.1.104). Catalysed by pyruvate dehydrogenase E1 component subunit alpha: pdhA (FPL14_28130); pyruvate dehydrogenase E1 component subunit beta: FPL14_28135; dihydrolipoyl dehydrogenase: lpdA (FPL14_26325), lpdA (FPL14_28145); pyruvate dehydrogenase E2 component (dihydrolipoyllysine-residue acetyltransferase): FPL14_28140.
  (S)-3-Hydroxybutanoyl-CoA <=> Acetoacetyl-CoA. (S)-3-Hydroxybutanoyl-CoA + NADP+ <=> Acetoacetyl-CoA + NADPH + H+ (R01976, EC 1.1.1.157). Catalysed by 3-hydroxybutyryl-CoA dehydrogenase: FPL14_27090.
  L-Glutamate <=> L-Glutamine. 2 L-Glutamate + NADP+ <=> L-Glutamine + 2-Oxoglutarate + NADPH + H+ (R00114, EC 1.4.1.13). Catalysed by glutamate synthase (NADPH) large chain: gltB.
  2-Oxoglutarate <=> Succinyl-CoA. 2-Oxoglutarate + CoA + NAD+ <=> Succinyl-CoA + CO2 + NADH + H+ (R08549, EC 1.2.1.105). Catalysed by dihydrolipoyl dehydrogenase: lpdA; 2-oxoglutarate dehydrogenase E2 component (dihydrolipoamide succinyltransferase): odhB (FPL14_08310).
  5-Aminolevulinate <=> Porphobilinogen. 2 5-Aminolevulinate <=> Porphobilinogen + 2 H2O (R00036, EC 4.2.1.24). Catalysed by porphobilinogen synthase: hemB (FPL14_23470).
  Porphobilinogen <=> Hydroxymethylbilane. 4 Porphobilinogen + H2O <=> Hydroxymethylbilane + 4 Ammonia (R00084, EC 2.5.1.61). Catalysed by hydroxymethylbilane synthase: hemC (FPL14_23460).
  Hydroxymethylbilane <=> Uroporphyrinogen III. Hydroxymethylbilane <=> Uroporphyrinogen III + H2O (R03165, EC 4.2.1.75). Catalysed by uroporphyrinogen III methyltransferase / synthase: cobA (FPL14_23465).
  Uroporphyrinogen III <=> Precorrin 2. 2 S-Adenosyl-L-methionine + Uroporphyrinogen III <=> 2 S-Adenosyl-L-homocysteine + Precorrin 2 (R03194, EC 2.1.1.107). Catalysed by uroporphyrinogen III methyltransferase / synthase: cobA.
  Glycerone phosphate <=> Methylglyoxal. Glycerone phosphate <=> Methylglyoxal + Orthophosphate (R01016, EC 4.2.3.3). Catalysed by methylglyoxal synthase: FPL14_26995.
  D-Fructose 6-phosphate <=> D-Fructose 1,6-bisphosphate. Diphosphate + D-Fructose 6-phosphate <=> Orthophosphate + D-Fructose 1,6-bisphosphate (R00764, EC 2.7.1.90). Catalysed by ATP-dependent phosphofructokinase / diphosphate-dependent phosphofructokinase: FPL14_16635.
  L-Serine <=> O-Acetyl-L-serine. L-Serine + Acetyl-CoA <=> O-Acetyl-L-serine + CoA (R00586, EC 2.3.1.30). Catalysed by serine O-acetyltransferase: cysE (FPL14_10670).
  Hydrogen sulfide + O-Acetyl-L-serine <=> Acetate + L-Cysteine. O-Acetyl-L-serine + Hydrogen sulfide <=> L-Cysteine + Acetate (R00897, EC 2.5.1.47). Catalysed by cysteine synthase: cysK (FPL14_14500), cysK (FPL14_28665).
  2-Phospho-D-glycerate <=> 3-Phospho-D-glycerate (R01518, EC 5.4.2.12). Catalysed by 2,3-bisphosphoglycerate-independent phosphoglycerate mutase: FPL14_16540.
  alpha-D-Glucose 6-phosphate <=> beta-D-Fructose 6-phosphate (R02740, EC 5.3.1.9). Catalysed by glucose-6-phosphate isomerase: FPL14_21040.
  2,3-Dihydroxytoluene <=> 2-Hydroxy-6-keto-2,4-heptadienoate. 2,3-Dihydroxytoluene + Oxygen <=> 2-Hydroxy-6-keto-2,4-heptadienoate (R04089, EC 1.13.11.2). Catalysed by catechol 2,3-dioxygenase: FPL14_19410.
  D-Gluconic acid <=> 6-Phospho-D-gluconate. ATP + D-Gluconic acid <=> ADP + 6-Phospho-D-gluconate (R01737, EC 2.7.1.12). Catalysed by gluconokinase: gntK (FPL14_22315).
  D-Gluconic acid <=> 2-Keto-D-gluconic acid. D-Gluconic acid + FAD <=> 2-Keto-D-gluconic acid + FADH2 (R01741, EC 1.1.99.3). Catalysed by gluconate 2-dehydrogenase alpha chain: FPL14_00850.
  2-Dehydro-3-deoxy-D-gluconate <=> (4S)-4,6-Dihydroxy-2,5-dioxohexanoate. 2-Dehydro-3-deoxy-D-gluconate + NAD+ <=> (4S)-4,6-Dihydroxy-2,5-dioxohexanoate + NADH + H+ (R01542, EC 1.1.1.127). Catalysed by 2-dehydro-3-deoxy-D-gluconate 5-dehydrogenase: kduD (FPL14_06705).
  L-Aspartate 4-semialdehyde <=> (2S,4S)-4-Hydroxy-2,3,4,5-tetrahydrodipicolinate. L-Aspartate 4-semialdehyde + Pyruvate <=> (2S,4S)-4-Hydroxy-2,3,4,5-tetrahydrodipicolinate + H2O (R10147, EC 4.3.3.7). Catalysed by 4-hydroxy-tetrahydrodipicolinate synthase: dapA (FPL14_02025).
  3-Hydroxypimeloyl-CoA <=> 3-Oxopimeloyl-CoA. 3-Hydroxypimeloyl-CoA + NAD+ <=> 3-Oxopimeloyl-CoA + NADH + H+ (R05305, EC 1.1.1.35). Catalysed by 3-hydroxyacyl-CoA dehydrogenase: FPL14_18725.
  (S)-Allantoin <=> Allantoate. (S)-Allantoin + H2O <=> Allantoate (R02425, EC 3.5.2.5). Catalysed by allantoinase: allB (FPL14_19620).
  Urea <=> HCO3- + Ammonia. Urea + 2 H2O <=> HCO3- + 2 Ammonia (R13420, EC 3.5.1.5). Catalysed by urease subunit alpha: ureC (FPL14_04430).
  Ammonia <=> L-Glutamine. ATP + L-Glutamate + Ammonia <=> ADP + Orthophosphate + L-Glutamine (R00253, EC 6.3.1.2). Catalysed by glutamine synthetase: glnA (FPL14_21765), glnA (FPL14_27950).
  3'-Phosphoadenylyl sulfate <=> Adenylyl sulfate. 3'-Phosphoadenylyl sulfate + H2O <=> Adenylyl sulfate + Orthophosphate (R00508, EC 3.1.3.7). Catalysed by bifunctional oligoribonuclease and PAP phosphatase NrnA: FPL14_02090.
  O-Succinyl-L-homoserine + Hydrogen sulfide <=> L-Homocysteine + Succinate (R01288, EC 2.5.1.48). Catalysed by cystathionine gamma-synthase: FPL14_21660.
  D-Glucose 1-phosphate <=> UDP-glucose. UTP + D-Glucose 1-phosphate <=> Diphosphate + UDP-glucose (R00289, EC 2.7.7.9). Catalysed by UTP--glucose-1-phosphate uridylyltransferase: galU (FPL14_10795), galU (FPL14_20105).
  UDP-glucose <=> UDP-glucuronate. UDP-glucose + H2O + 2 NAD+ <=> UDP-glucuronate + 2 NADH + 2 H+ (R00286, EC 1.1.1.22). Catalysed by UDPglucose 6-dehydrogenase: FPL14_05855, FPL14_10800.
  Ethanol <=> Acetaldehyde. Ethanol + NADP+ <=> Acetaldehyde + NADPH + H+ (R00746, EC 1.1.1.2). Catalysed by alcohol dehydrogenase (NADP+): FPL14_29240.
  Ethanol <=> Acetaldehyde. Ethanol + NAD+ <=> Acetaldehyde + NADH + H+ (R00754, EC 1.1.1.1). Catalysed by acetaldehyde dehydrogenase / alcohol dehydrogenase: adhE.
  D-Fructose 1-phosphate <=> Glycerone phosphate. D-Fructose 1-phosphate <=> Glycerone phosphate + D-Glyceraldehyde (R02568, EC 4.1.2.13). Catalysed by fructose-bisphosphate aldolase, class II: fba.
  alpha-D-Glucose <=> beta-D-Glucose (R01602, EC 5.1.3.3). Catalysed by aldose 1-epimerase: FPL14_05020, FPL14_08925, FPL14_20645.
  beta-D-Glucose <=> beta-D-Glucose 6-phosphate. ATP + beta-D-Glucose <=> ADP + beta-D-Glucose 6-phosphate (R01600, EC 2.7.1.2). Catalysed by glucokinase: FPL14_01865, FPL14_04625, FPL14_08345, FPL14_16475.
  alpha-D-Glucose <=> alpha-D-Glucose 6-phosphate. ATP + alpha-D-Glucose <=> ADP + alpha-D-Glucose 6-phosphate (R01786, EC 2.7.1.2). Catalysed by glucokinase: FPL14_01865, FPL14_04625, FPL14_08345, FPL14_16475.
  D-Glucose 1-phosphate <=> alpha-D-Glucose 6-phosphate (R00959, EC 5.4.2.2). Catalysed by phosphoglucomutase: FPL14_11450.
  Butanal <=> Butanoyl-CoA. Butanal + CoA + NAD+ <=> Butanoyl-CoA + NADH + H+ (R01172, EC 1.2.1.10). Catalysed by acetaldehyde dehydrogenase (acetylating): FPL14_22125; acetaldehyde dehydrogenase / alcohol dehydrogenase: adhE.
  Butanoyl-CoA <=> Crotonoyl-CoA. Butanoyl-CoA + NAD+ <=> Crotonoyl-CoA + NADH + H+ (R01171, EC 1.3.1.44). Catalysed by enoyl-[acyl-carrier protein] reductase / trans-2-enoyl-CoA reductase (NAD+): FPL14_15630.
  D-Glucuronate <=> D-Fructuronate (R01482, EC 5.3.1.12). Catalysed by glucuronate isomerase: uxaC.
  L-Homoserine <=> O-Succinyl-L-homoserine. Succinyl-CoA + L-Homoserine <=> CoA + O-Succinyl-L-homoserine (R01777, EC 2.3.1.46). Catalysed by homoserine O-succinyltransferase/O-acetyltransferase: metA (FPL14_21655).
  (S)-Lactate <=> Pyruvate. (S)-Lactate + NAD+ <=> Pyruvate + NADH + H+ (R00703, EC 1.1.1.27). Catalysed by L-lactate dehydrogenase: FPL14_25355.
  N-Succinyl-LL-2,6-diaminoheptanedioate <=> LL-2,6-Diaminoheptanedioate. N-Succinyl-LL-2,6-diaminoheptanedioate + H2O <=> Succinate + LL-2,6-Diaminoheptanedioate (R02734, EC 3.5.1.18). Catalysed by succinyl-diaminopimelate desuccinylase: pepV (FPL14_12345), pepV (FPL14_18955).
  meso-2,6-Diaminoheptanedioate <=> L-Lysine. meso-2,6-Diaminoheptanedioate <=> L-Lysine + CO2 (R00451, EC 4.1.1.20). Catalysed by diaminopimelate decarboxylase: lysA (FPL14_26520).
  L-Fuculose 1-phosphate <=> (S)-Lactaldehyde + Glycerone phosphate. L-Fuculose 1-phosphate <=> Glycerone phosphate + (S)-Lactaldehyde (R02262, EC 4.1.2.17). Catalysed by L-fuculose-phosphate aldolase: FPL14_25530.
  O-Phospho-L-serine <=> 3-Phosphonooxypyruvate. O-Phospho-L-serine + 2-Oxoglutarate <=> 3-Phosphonooxypyruvate + L-Glutamate (R04173, EC 2.6.1.52). Catalysed by phosphoserine aminotransferase: serC (FPL14_21795).
  3-Sulfocatechol <=> 2-Hydroxymuconate. 3-Sulfocatechol + Oxygen + H2O <=> 2-Hydroxymuconate + Sulfite (R07795, EC 1.13.11.2). Catalysed by catechol 2,3-dioxygenase: FPL14_19410.
  Chloroacetaldehyde <=> Chloroacetic acid. Chloroacetaldehyde + NAD+ + H2O <=> Chloroacetic acid + NADH + H+ (R05286, EC 1.2.1.3). Catalysed by aldehyde dehydrogenase (NAD+): FPL14_08005.
  trans-3-Chloro-2-propene-1-ol <=> trans-3-Chloroallyl aldehyde. trans-3-Chloro-2-propene-1-ol + NAD+ <=> trans-3-Chloroallyl aldehyde + NADH + H+ (R05233, EC 1.1.1.1). Catalysed by acetaldehyde dehydrogenase / alcohol dehydrogenase: adhE.
  trans-3-Chloroallyl aldehyde <=> trans-3-Chloroacrylic acid. trans-3-Chloroallyl aldehyde + H2O <=> trans-3-Chloroacrylic acid + 2 H+ (R05237, EC 1.2.1.3). Catalysed by aldehyde dehydrogenase (NAD+): FPL14_08005.
  cis-3-Chloro-2-propene-1-ol <=> cis-3-Chloroallyl aldehyde. cis-3-Chloro-2-propene-1-ol + NAD+ <=> cis-3-Chloroallyl aldehyde + NADH + H+ (R05234, EC 1.1.1.1). Catalysed by acetaldehyde dehydrogenase / alcohol dehydrogenase: adhE.
  cis-3-Chloroallyl aldehyde <=> cis-3-Chloroacrylic acid. cis-3-Chloroallyl aldehyde + H2O <=> cis-3-Chloroacrylic acid + 2 H+ (R05238, EC 1.2.1.3). Catalysed by aldehyde dehydrogenase (NAD+): FPL14_08005.
  3-Vinylcatechol <=> 2-Hydroxy-6-oxoocta-2,4,7-trienoate. 3-Vinylcatechol + Oxygen <=> 2-Hydroxy-6-oxoocta-2,4,7-trienoate (R05404, EC 1.13.11.2). Catalysed by catechol 2,3-dioxygenase: FPL14_19410.
  4-Chlorocatechol <=> 5-Chloro-2-hydroxymuconic semialdehyde. 4-Chlorocatechol + Oxygen <=> 5-Chloro-2-hydroxymuconic semialdehyde (R05406, EC 1.13.11.2). Catalysed by catechol 2,3-dioxygenase: FPL14_19410.
  Urea-1-carboxylate <=> CO2. Urea-1-carboxylate + H2O <=> 2 CO2 + 2 Ammonia (R00005, EC 3.5.1.54). Catalysed by allophanate hydrolase: atzF (FPL14_13955).
  1-Hydroxymethylnaphthalene <=> 1-Naphthaldehyde. 1-Hydroxymethylnaphthalene + NAD+ <=> 1-Naphthaldehyde + NADH + H+ (R06917, EC 1.1.1.1). Catalysed by acetaldehyde dehydrogenase / alcohol dehydrogenase: adhE.
  (2-Naphthyl)methanol <=> 2-Naphthaldehyde. (2-Naphthyl)methanol + NAD+ <=> 2-Naphthaldehyde + NADH + H+ (R06927, EC 1.1.1.1). Catalysed by acetaldehyde dehydrogenase / alcohol dehydrogenase: adhE.
  2,4-Diamino-6-nitrotoluene <=> 2,4-Diamino-6-hydroxylaminotoluene (R08034, EC 1.2.7.1). Catalysed by pyruvate ferredoxin oxidoreductase alpha subunit: FPL14_28210; pyruvate ferredoxin oxidoreductase gamma subunit: FPL14_28205.
  Methanesulfonic acid <=> Sulfite. Methanesulfonic acid + Reduced FMN + Oxygen <=> FMN + Sulfite + H2O + Formaldehyde (R10206, EC 1.14.14.34, 1.14.14.5). Catalysed by FMN reductase: ssuE (FPL14_22030); alkanesulfonate monooxygenase: ssuD (FPL14_12070), ssuD (FPL14_21610), ssuD (FPL14_22955).

[Other genes on the map]
  kduI (FPL14_06715): 4-deoxy-L-threo-5-hexosulose-uronate ketol-isomerase [K01815; EC 5.3.1.17]
  fucU (FPL14_25540): L-fucose mutarotase [K02431; EC 5.1.3.29]

Name of this pathway: Microbial metabolism in diverse environments - Cohnella cholangitidis
KEGG pathway cchl01120
Class: Pathway map

[Modules complete in this genome]
  Formaldehyde assimilation, ribulose monophosphate pathway (M00345)
  Pentose phosphate pathway, oxidative phase, glucose-6P => ribulose-5P (M00006)
  Pentose phosphate pathway, non-oxidative phase, fructose-6P => ribose-5P (M00007)
  Assimilatory nitrate reduction, nitrate => ammonia (M00531)
  Phosphate acetyltransferase-acetate kinase pathway, acetyl-CoA => acetate (M00579)
  Pentose phosphate pathway, archaea, fructose-6P => ribose-5P (M00580)
  CAM (Crassulacean acid metabolism), dark (M00168)

[Related pathways]
  Glycolysis / Gluconeogenesis; Citrate cycle (TCA cycle); Pentose phosphate pathway; Fructose and mannose metabolism; Ascorbate and aldarate metabolism; Purine metabolism; Glycine, serine and threonine metabolism; Lysine biosynthesis; Lysine degradation; Tyrosine metabolism; Phenylalanine metabolism; Chlorocyclohexane and chlorobenzene degradation; Benzoate degradation; Phosphonate and phosphinate metabolism; Inositol phosphate metabolism; Pyruvate metabolism; Dioxin degradation; Xylene degradation; Chloroalkane and chloroalkene degradation; Naphthalene degradation; Glyoxylate and dicarboxylate metabolism; Methane metabolism; Carbon fixation by Calvin cycle; Other carbon fixation pathways; Vitamin B6 metabolism; Nicotinate and nicotinamide metabolism; Atrazine degradation; Nitrogen metabolism; Sulfur metabolism
